A KEGG organism pathway
Organism: Streptomyces sp. BRB040 (Prokaryotes > Bacteria > Actinomycetota > Streptomyces)
Genes are placed on KEGG's reference pathway by orthology. The organism may not use every step.
Only part of this genome's gene assignments is listed here.

Reactions
4-Aminobutanoate <=> Succinate semialdehyde. 4-Aminobutanoate + 2-Oxoglutarate <=> Succinate semialdehyde + L-Glutamate (R01648, EC 2.6.1.19). Catalysed by 4-aminobutyrate aminotransferase: ABDE16_06835; 4-aminobutyrate aminotransferase / (S)-3-amino-2-methylpropionate transaminase / 5-aminovalerate transaminase: gabT (ABDE16_02420).
L-Glutamate <=> Ammonia + 2-Oxoglutarate. L-Glutamate + NADP+ + H2O <=> 2-Oxoglutarate + Ammonia + NADPH + H+ (R00248, EC 1.4.1.13, 1.4.1.4). Catalysed by glutamate dehydrogenase (NADP+): gdhA (ABDE16_15030); glutamate synthase (NADPH) large chain: gltB (ABDE16_27020).
L-Glutamine + 2-Oxoglutarate => L-Glutamate. 2 L-Glutamate + NADP+ <=> L-Glutamine + 2-Oxoglutarate + NADPH + H+ (R00114, EC 1.4.1.13). Catalysed by glutamate synthase (NADPH) large chain: gltB.
L-Glutamate => L-Glutamine. ATP + L-Glutamate + Ammonia <=> ADP + Orthophosphate + L-Glutamine (R00253, EC 6.3.1.2). Catalysed by glutamine synthetase: glnA (ABDE16_25960).
L-Glutamine => Ammonia + L-Glutamate. L-Glutamine + H2O <=> L-Glutamate + Ammonia (R00256, EC 3.5.1.2, 6.3.5.5). Catalysed by carbamoyl-phosphate synthase large subunit: carB (ABDE16_30370); carbamoyl-phosphate synthase small subunit: carA (ABDE16_30365); phosphoribosylformylglycinamidine synthase subunit PurQ / glutaminase: purQ (ABDE16_19050).
L-Glutamine => Carbamoyl phosphate. 2 ATP + L-Glutamine + HCO3- + H2O <=> 2 ADP + Orthophosphate + L-Glutamate + Carbamoyl phosphate (R00575, EC 6.3.5.5). Catalysed by carbamoyl-phosphate synthase large subunit: carB; carbamoyl-phosphate synthase small subunit: carA.
L-Glutamine => D-Glucosamine 6-phosphate. L-Glutamine + D-Fructose 6-phosphate <=> L-Glutamate + D-Glucosamine 6-phosphate (R00768, EC 2.6.1.16). Catalysed by glutamine---fructose-6-phosphate transaminase (isomerizing): glmS (ABDE16_13725), glmS (ABDE16_23220).
L-Glutamine => 5-Phosphoribosylamine. 5-Phosphoribosylamine + Diphosphate + L-Glutamate <=> L-Glutamine + 5-Phospho-alpha-D-ribose 1-diphosphate + H2O (R01072, EC 2.4.2.14). Catalysed by amidophosphoribosyltransferase: purF (ABDE16_19090).
(S)-1-Pyrroline-5-carboxylate <=> L-Glutamate. (S)-1-Pyrroline-5-carboxylate + NAD+ + 2 H2O <=> L-Glutamate + NADH + H+ (R00707, EC 1.2.1.88). Catalysed by 1-pyrroline-5-carboxylate dehydrogenase: pruA (ABDE16_10335).
(S)-1-Pyrroline-5-carboxylate <=> L-Glutamate. (S)-1-Pyrroline-5-carboxylate + NADP+ + 2 H2O <=> L-Glutamate + NADPH + H+ (R00708, EC 1.2.1.88). Catalysed by 1-pyrroline-5-carboxylate dehydrogenase: pruA.
L-Alanine <=> Pyruvate. L-Alanine + 2-Oxoglutarate <=> Pyruvate + L-Glutamate (R00258, EC 2.6.1.2). Catalysed by alanine-synthesizing transaminase: ABDE16_14075.
Pyruvate => L-Alanine. L-Alanine + NAD+ + H2O <=> Pyruvate + Ammonia + NADH + H+ (R00396, EC 1.4.1.1). Catalysed by alanine dehydrogenase: ald (ABDE16_28430).
L-Aspartate <=> D-Aspartate (R00491, EC 5.1.1.13). Catalysed by aspartate racemase: ABDE16_23105.
L-Aspartate <=> L-Asparagine. ATP + L-Aspartate + L-Glutamine + H2O <=> AMP + Diphosphate + L-Asparagine + L-Glutamate (R00578, EC 6.3.5.4). Catalysed by asparagine synthase (glutamine-hydrolysing): asnB (ABDE16_00195).
L-Aspartate => N6-(1,2-Dicarboxyethyl)-AMP. GTP + IMP + L-Aspartate <=> GDP + Orthophosphate + N6-(1,2-Dicarboxyethyl)-AMP (R01135, EC 6.3.4.4). Catalysed by adenylosuccinate synthase: ABDE16_31570.
N6-(1,2-Dicarboxyethyl)-AMP => Fumarate. N6-(1,2-Dicarboxyethyl)-AMP <=> Fumarate + AMP (R01083, EC 4.3.2.2). Catalysed by adenylosuccinate lyase: purB (ABDE16_20650), purB (ABDE16_32295).
L-Aspartate => N-(L-Arginino)succinate. ATP + L-Citrulline + L-Aspartate <=> AMP + Diphosphate + N-(L-Arginino)succinate (R01954, EC 6.3.4.5). Catalysed by argininosuccinate synthase: argG (ABDE16_34190).
N-(L-Arginino)succinate => Fumarate. N-(L-Arginino)succinate <=> Fumarate + L-Arginine (R01086, EC 4.3.2.1). Catalysed by argininosuccinate lyase: argH (ABDE16_29900).

The pathway described above: Alanine, aspartate and glutamate metabolism - Streptomyces sp. BRB040
KEGG pathway stbr00250
Class: Metabolism > Amino acid metabolism
